reduced_model_S27 (LewisLabUCSD/iCHO3K): FATTY ACID METABOLISM (part 6 of 7)
Organism: an organism or community that the file does not name
1300 reactions and 131 genes.

962. Beta oxidation of long chain fatty acid (odd chain)
   h2o + CoA + NAD+ + FAD + c11:0 fatty acyl-coa -> acetyl-coa + H+ + NADH + FADH2 + c9:0 fatty acyl-coa  (mitochondrion)
   Genes: (Acadl or Acadm) and (Echs1 or Hadh or Hadha) and (Acaa2 or Hadhb)

963. Beta oxidation of long chain fatty acid (odd chain)
   h2o + CoA + NAD+ + FAD + c9:0 fatty acyl-coa -> acetyl-coa + H+ + NADH + FADH2 + c7:0 fatty acyl-coa  (mitochondrion)
   Genes: Acadm and Echs1 and Hadh and Acaa2

964. Beta oxidation of long chain fatty acid (odd chain)
   h2o + CoA + NAD+ + FAD + c7:0 fatty acyl-coa -> acetyl-coa + H+ + NADH + FADH2 + c5:0 fatty acyl-coa  (mitochondrion)
   Genes: Acadm and Echs1 and Hadh and Acaa2

965. Beta oxidation of long chain fatty acid (odd chain)
   h2o + CoA + NAD+ + FAD + c5:0 fatty acyl-coa -> acetyl-coa + H+ + NADH + FADH2 + propanoyl-coa  (mitochondrion)
   Genes: (Acads or Acadm or Acadsb or Acadl) and Hadha and Hadhb

966. Fatty Acid Beta Oxidation (C16:4->C16:3), Peroxisomal
   H+ + NADPH + (2Z,4Z,7Z,10Z)-hexadecatetraenoyl-CoA -> NADP+ + 3,7,10-hexadecatrienoyl coenzyme a  (peroxisome)
   Genes: Decr2

967. Isomerization (C16:3), Peroxisomal
   3,7,10-hexadecatrienoyl coenzyme a -> 2,7,10-hexadecatrienoyl coenzyme a  (peroxisome)
   Genes: Ehhadh or Eci2

968. Fatty Acid Beta Oxidation (C16:3->C14:2), Peroxisomal
   h2o + CoA + NAD+ + 2,7,10-hexadecatrienoyl coenzyme a -> H+ + acetyl-coa + NADH + cis,cis-myristo-5,8-dienoyl coenzyme a  (peroxisome)
   Genes: Ehhadh and Hsd17b4 and LOC100754813

969. RE1518X
   FAD + cis,cis-myristo-5,8-dienoyl coenzyme a <-> FADH2 + trans-2-cis,cis-5,8-tetradecatrienoyl coenzyme a  (peroxisome)
   Genes: Acox1 or Acox3

970. 3-hydroxyacyl-CoA dehydratase (n-6,C14:2)
   h2o + trans-2-cis,cis-5,8-tetradecatrienoyl coenzyme a <-> 3(s)-hydroxy-5z,8z-tetradecadienoyl coenzyme a  (peroxisome)
   Genes: Hsd17b4 or Ehhadh

971. 3-hydroxyacyl-CoA dehydrogenase (n-6,C14:2)
   NAD+ + 3(s)-hydroxy-5z,8z-tetradecadienoyl coenzyme a -> H+ + NADH + 3-oxo-cis,cis-5,8-tetradecadienoyl-coa  (peroxisome)
   Genes: Hsd17b4 or Ehhadh

972. acetyl-CoA C-acyltransferase (n-6,C14:2)
   CoA + 3-oxo-cis,cis-5,8-tetradecadienoyl-coa -> acetyl-coa + cis,cis-3,6-dodecadienoyl coenzyme a  (peroxisome)
   Genes: LOC100754813 or LOC100753943

973. Dodecenoyl-CoA isomerase (n-6,C14:2)
   (2-trans,6-cis)-dodeca-2,6-dienoyl-CoA <-> cis,cis-3,6-dodecadienoyl coenzyme a  (peroxisome)
   Genes: Eci2 or Ehhadh

974. Isomerization (C12:2), Peroxisomal
   cis,cis-3,6-dodecadienoyl coenzyme a -> 2,6-dodecadienoyl coenzyme a  (peroxisome)
   Genes: Ehhadh or Eci2

975. Fatty Acid Beta Oxidation (C12:2->C10:1), Peroxisomal
   h2o + CoA + NAD+ + 2,6-dodecadienoyl coenzyme a -> H+ + acetyl-coa + NADH + 4-cis-decenoyl-coa (c10:1 fatty acyl-coa, derived from c18:2)  (peroxisome)
   Genes: Ehhadh and Hsd17b4 and LOC100754813

976. Acyl Coenzyme A Oxidase
   4-cis-decenoyl-coa (c10:1 fatty acyl-coa, derived from c18:2) -> 2 H+ + 2-trans-4-cis-decadienoyl-coa  (peroxisome)
   Genes: Acox3 or Acox1

977. Dodecenoyl Coenzyme A Isomerase
   o2 + 2 H+ + cis,cis-3,6-dodecadienoyl coenzyme a -> hydrogen peroxide + (2-trans,6-cis)-dodeca-2,6-dienoyl-CoA  (peroxisome)
   Genes: Ehhadh or Eci1 or Eci2

978. 3-hydroxyacyl-CoA dehydratase (n-6,C12:2)
   h2o + (2-trans,6-cis)-dodeca-2,6-dienoyl-CoA <-> (3s)-3-hydroxydodec-cis-6-enoyl-coa  (peroxisome)
   Genes: Hsd17b4 or Ehhadh

979. 3-hydroxyacyl-CoA dehydrogenase (n-6,C12:1)
   NAD+ + (3s)-3-hydroxydodec-cis-6-enoyl-coa -> H+ + NADH + 3-oxolaur-6-cis-enoyl-coa  (peroxisome)
   Genes: Hsd17b4 or Ehhadh

980. acetyl-CoA C-acyltransferase (n-6,C12:1)
   CoA + 3-oxolaur-6-cis-enoyl-coa -> acetyl-coa + 4-cis-decenoyl-coa (c10:1 fatty acyl-coa, derived from c18:2)  (peroxisome)
   Genes: LOC100754813 or LOC100753943

981. Fatty Acid Activation (C16Dc), Endoplasmatic Reticulum
   CoA + atp c10h12n5o13p3 + hexadecanediocacid -> amp c10h12n5o7p + diphosphate + hexadecanedioyl coenzyme a  (endoplasmic reticulum)
   Genes: Acsl5

982. Transport of Hexadecanedioyl Coa
   hexadecanedioyl coenzyme a [endoplasmic reticulum] -> hexadecanedioyl coenzyme a [peroxisome]
   Genes: Dbi

983. Fatty Acid Beta Oxidation (C16Dc->C14Dc), Peroxisomal
   h2o + o2 + CoA + NAD+ + hexadecanedioyl coenzyme a -> hydrogen peroxide + H+ + acetyl-coa + NADH + tetradecanedioyl coenzyme a  (peroxisome)
   Genes: Acox1 and Ehhadh and Hsd17b4 and LOC100754813

984. Fatty Acid Beta Oxidation (C14Dc->C12Dc), Peroxisomal
   h2o + o2 + CoA + NAD+ + tetradecanedioyl coenzyme a -> hydrogen peroxide + H+ + acetyl-coa + NADH + dodecanedioyl coenzyme a  (peroxisome)
   Genes: Acox1 and Ehhadh and Hsd17b4 and LOC100754813

985. Fatty Acid Beta Oxidation (C12Dc->C10Dc), Peroxisomal
   h2o + o2 + CoA + NAD+ + dodecanedioyl coenzyme a -> hydrogen peroxide + H+ + acetyl-coa + NADH + sebacoyl coenzyme a  (peroxisome)
   Genes: Acox1 and Ehhadh and Hsd17b4 and LOC100754813

986. Fatty Acid Beta Oxidation (C10Dc->C8Dc)
   h2o + o2 + CoA + NAD+ + sebacoyl coenzyme a -> hydrogen peroxide + H+ + acetyl-coa + NADH + suberyl-coa; octadioyl-coa  (peroxisome)
   Genes: Acox1 and Ehhadh and Hsd17b4 and LOC100754813

987. Fatty Acid Beta Oxidation (C8Dc->C6Dc), Peroxisomal
   h2o + o2 + CoA + NAD+ + suberyl-coa; octadioyl-coa -> hydrogen peroxide + H+ + acetyl-coa + NADH + adipoyl-coa; 5-carboxypentanoyl-coa  (peroxisome)
   Genes: Acox1 and Ehhadh and Hsd17b4 and LOC100754813

988. Fatty Acid Beta Oxidation (C6Dc->C4Dc), Peroxisomal
   h2o + o2 + CoA + NAD+ + adipoyl-coa; 5-carboxypentanoyl-coa -> hydrogen peroxide + H+ + acetyl-coa + NADH + succinyl-coa  (peroxisome)
   Genes: Acox1 and Ehhadh and Hsd17b4 and LOC100754813

989. Fatty Acid Omega Oxidation (W-Ohc16->C16Dc)
   h2o + 2 NAD+ + omega hydroxy hexadecanoate (n-c16:0) -> 2 H+ + 2 NADH + hexadecanediocacid  (cytosol)
   Genes: (Adh5 and LOC100757658) or Adh7

990. formyl coa hydrolase, EC 3.1.2.10
   h2o + formyl-coa(4-) -> H+ + formate + CoA  (cytosol)

991. Carboxylic Acid:Coa Ligase (AMP-Forming)
   atp c10h12n5o13p3 + CoA + butyrate (n-c4:0) <-> amp c10h12n5o7p + diphosphate + butanoyl-coa  (cytosol)
   Genes: Acsm3 or LOC100767739 or LOC100755162

992. Prostaglandin-Endoperoxide Synthase
   H+ + nadph(-4) + 2 o2 + 5,8,11,14,17-eicosapentenoic acid -> h2o + nadp(-3) + pgh3  (nucleus)
   Genes: Ptgs2 or Ptgs1 or Tbcb

993. Long-Chain-Fatty-Acid Coenzyme A Ligase
   CoA + dodecanoic acid + atp c10h12n5o13p3 <-> amp c10h12n5o7p + lauroyl coenzyme a + diphosphate  (endoplasmic reticulum)
   Genes: Acsl4 or Acsbg1 or Acsl3 or Acsbg2 or Slc27a2 or Acsl1 or Acsl6 or Acsl5

994. Long-Chain-Fatty-Acid Coenzyme A Ligase
   CoA + tridecanoic acid + atp c10h12n5o13p3 <-> amp c10h12n5o7p + tridecanoyl coenzyme a + diphosphate  (endoplasmic reticulum)
   Genes: Acsl4 or Acsbg1 or Acsl3 or Acsbg2 or Slc27a2 or Acsl1 or Acsl6 or Acsl5

995. Long-Chain-Fatty-Acid Coenzyme A Ligase
   CoA + tetradecanoic acid + atp c10h12n5o13p3 <-> amp c10h12n5o7p + myristoyl coenzyme a + diphosphate  (endoplasmic reticulum)
   Genes: Acsl4 or Acsbg1 or Acsl3 or Acsbg2 or Slc27a2 or Acsl1 or Acsl6 or Acsl5

996. Long-Chain-Fatty-Acid Coenzyme A Ligase
   CoA + 5z-tetradecenoic acid + atp c10h12n5o13p3 <-> amp c10h12n5o7p + (5Z)-tetradecenoyl-CoA(4-) + diphosphate  (endoplasmic reticulum)
   Genes: Acsl4 or Acsbg1 or Acsl3 or Acsbg2 or Slc27a2 or Acsl1 or Acsl6 or Acsl5

997. Long-Chain-Fatty-Acid Coenzyme A Ligase
   CoA + 9e-tetradecenoic acid (n-c14:1) + atp c10h12n5o13p3 <-> amp c10h12n5o7p + 9e-tetradecenoyl coenzyme a + diphosphate  (endoplasmic reticulum)
   Genes: Acsl4 or Acsbg1 or Acsl3 or Acsbg2 or Slc27a2 or Acsl1 or Acsl6 or Acsl5

998. Long-Chain-Fatty-Acid Coenzyme A Ligase
   CoA + 7z-tetradecenoic acid + atp c10h12n5o13p3 <-> amp c10h12n5o7p + cis-7-tetradecenoyl-CoA + diphosphate  (endoplasmic reticulum)
   Genes: Acsl4 or Acsbg1 or Acsl3 or Acsbg2 or Slc27a2 or Acsl1 or Acsl6 or Acsl5

999. Long-Chain-Fatty-Acid Coenzyme A Ligase
   CoA + pentadecanoic acid + atp c10h12n5o13p3 <-> amp c10h12n5o7p + pentadecanoyl coenzyme a + diphosphate  (endoplasmic reticulum)
   Genes: Acsl4 or Acsbg1 or Acsl3 or Acsbg2 or Slc27a2 or Acsl1 or Acsl6 or Acsl5

1000. Long-Chain-Fatty-Acid Coenzyme A Ligase
   CoA + 7z-hexadecenoic acid + atp c10h12n5o13p3 <-> amp c10h12n5o7p + 7z-hexadecenoyl coenzyme a + diphosphate  (endoplasmic reticulum)
   Genes: Acsl4 or Acsbg1 or Acsl3 or Acsbg2 or Slc27a2 or Acsl1 or Acsl6 or Acsl5

1001. Long-Chain-Fatty-Acid Coenzyme A Ligase
   CoA + margaric acid + atp c10h12n5o13p3 <-> amp c10h12n5o7p + heptadecanoyl coenzyme a + diphosphate  (endoplasmic reticulum)
   Genes: Acsl4 or Acsbg1 or Acsl3 or Acsbg2 or Slc27a2 or Acsl1 or Acsl6 or Acsl5

1002. Long-Chain-Fatty-Acid Coenzyme A Ligase
   CoA + 10z-heptadecenoic acid + atp c10h12n5o13p3 <-> amp c10h12n5o7p + 10z-heptadecenoyl coenzyme a + diphosphate  (endoplasmic reticulum)
   Genes: Acsl4 or Acsbg1 or Acsl3 or Acsbg2 or Slc27a2 or Acsl1 or Acsl6 or Acsl5

1003. Long-Chain-Fatty-Acid Coenzyme A Ligase
   CoA + 9z-heptadecenoic acid + atp c10h12n5o13p3 <-> amp c10h12n5o7p + 9z-heptadecenoyl coenzyme a + diphosphate  (endoplasmic reticulum)
   Genes: Acsl4 or Acsbg1 or Acsl3 or Acsbg2 or Slc27a2 or Acsl1 or Acsl6 or Acsl5

1004. Long-Chain-Fatty-Acid Coenzyme A Ligase
   CoA + atp c10h12n5o13p3 + octadecanoate (n-c18:0) <-> amp c10h12n5o7p + diphosphate + stearoyl-coa (n-c18:0coa)  (endoplasmic reticulum)
   Genes: Acsl4 or Acsbg1 or Acsl3 or Acsbg2 or Slc27a2 or Acsl1 or Acsl6 or Acsl5

1005. fatty-acyl-CoA elongase (n-C20:0CoA)
   H+ + stearoyl-coa (n-c18:0coa) + malonyl-coa -> co2 + CoA + 3-oxoicosanoyl-coa  (endoplasmic reticulum)
   Genes: Elovl7 or Elovl3

1006. Hydroxysteroid 17-Beta Dehydrogenase 2 (n-C20:0CoA)
   H+ + NADPH + 3-oxoicosanoyl-coa <-> NADP+ + 3-hydroxyeicosanoyl-coa (4-)  (endoplasmic reticulum)
   Genes: Hsd17b12

1007. Hydroxy-Acyl-CoA Dehydrogenase (n-C20:0CoA)
   3-hydroxyeicosanoyl-coa (4-) <-> h2o + trans-2-icosenoyl-CoA(4-)  (endoplasmic reticulum)
   Genes: Hacd3 or Hacd2 or Hacd1 or Hacd4

1008. Trans-2,3-Enoyl-CoA Reductase (n-C20:0CoA)
   H+ + NADPH + trans-2-icosenoyl-CoA(4-) <-> NADP+ + arachidyl coenzyme a  (endoplasmic reticulum)
   Genes: Tecr or Tecrl

1009. fatty-acyl-CoA elongase (n-C22:0CoA)
   H+ + arachidyl coenzyme a + malonyl-coa -> co2 + CoA + 3-oxodocosanoyl-coa(4-)  (endoplasmic reticulum)
   Genes: Elovl1 or Elovl7 or Elovl3

1010. Hydroxysteroid 17-Beta Dehydrogenase 2 (n-C22:0CoA)
   H+ + NADPH + 3-oxodocosanoyl-coa(4-) <-> NADP+ + 3-hydroxydocosanoyl-coa (4-)  (endoplasmic reticulum)
   Genes: Hsd17b12

1011. Hydroxy-Acyl-CoA Dehydrogenase (n-C22:0CoA)
   3-hydroxydocosanoyl-coa (4-) <-> h2o + (2e)-docosenoyl coenzyme a  (endoplasmic reticulum)
   Genes: Hacd2 or Hacd1

1012. Trans-2,3-Enoyl-CoA Reductase (n-C22:0CoA)
   H+ + NADPH + (2e)-docosenoyl coenzyme a <-> NADP+ + docosanoyl coenzyme a  (endoplasmic reticulum)
   Genes: Tecr or Tecrl

1013. fatty-acyl-CoA elongase (n-C24:0CoA)
   H+ + docosanoyl coenzyme a + malonyl-coa -> co2 + CoA + 3-oxotetracosanoyl-coa  (endoplasmic reticulum)
   Genes: Elovl1 or Elovl7 or Elovl3

1014. Hydroxysteroid 17-Beta Dehydrogenase 2 (n-C24:0CoA)
   H+ + NADPH + 3-oxotetracosanoyl-coa <-> NADP+ + 3-hydroxytetracosanoyl-coa  (endoplasmic reticulum)
   Genes: Hsd17b12

1015. Hydroxy-Acyl-CoA Dehydrogenase (n-C24:0CoA)
   3-hydroxytetracosanoyl-coa <-> h2o + (2e)-tetracosenoyl-coa  (endoplasmic reticulum)
   Genes: Hacd2 or Hacd1

1016. Trans-2,3-Enoyl-CoA Reductase (n-C24:0CoA)
   H+ + NADPH + (2e)-tetracosenoyl-coa <-> NADP+ + Lignoceroyl coenzyme A  (endoplasmic reticulum)
   Genes: Tecr or Tecrl

1017. fatty-acyl-CoA elongase (n-C26:0CoA)
   H+ + Lignoceroyl coenzyme A + malonyl-coa -> co2 + CoA + 3 oxohexacosyl coa  (endoplasmic reticulum)
   Genes: Elovl1

1018. Hydroxysteroid 17-Beta Dehydrogenase 2 (n-C26:0CoA)
   H+ + NADPH + 3 oxohexacosyl coa <-> NADP+ + 3-hydroxyhexacosanoyl coa  (endoplasmic reticulum)
   Genes: Hsd17b12

1019. Hydroxy-Acyl-CoA Dehydrogenase (n-C26:0CoA)
   3-hydroxyhexacosanoyl coa <-> h2o + trans-2,3-dehydrohexacosanoyl-coa  (endoplasmic reticulum)
   Genes: Hacd2 or Hacd1

1020. Trans-2,3-Enoyl-CoA Reductase (n-C26:0CoA)
   5 H+ + NADPH + trans-2,3-dehydrohexacosanoyl-coa <-> NADP+ + hexacosanoyl coa n c260coa c47h82n7o17p3s  (endoplasmic reticulum)
   Genes: Tecr or Tecrl

1021. Long-Chain-Fatty-Acid Coenzyme A Ligase
   CoA + Hexacosanoic acid + atp c10h12n5o13p3 <-> amp c10h12n5o7p + hexacosanoyl coa n c260coa c47h82n7o17p3s + diphosphate  (endoplasmic reticulum)
   Genes: Acsl4 or Acsbg1 or Acsl3 or Acsbg2 or Slc27a2 or Acsl1 or Acsl6 or Acsl5

1022. Long-Chain-Fatty-Acid Coenzyme A Ligase
   CoA + lignocerate + atp c10h12n5o13p3 <-> amp c10h12n5o7p + Lignoceroyl coenzyme A + diphosphate  (endoplasmic reticulum)
   Genes: Acsl4 or Acsbg1 or Acsl3 or Acsbg2 or Slc27a2 or Acsl1 or Acsl6 or Acsl5

1023. Long-Chain-Fatty-Acid Coenzyme A Ligase
   CoA + docosanoic acid + atp c10h12n5o13p3 <-> amp c10h12n5o7p + docosanoyl coenzyme a + diphosphate  (endoplasmic reticulum)
   Genes: Acsl4 or Acsbg1 or Acsl3 or Acsbg2 or Slc27a2 or Acsl1 or Acsl6 or Acsl5

1024. Long-Chain-Fatty-Acid Coenzyme A Ligase
   CoA + arachidic acid + atp c10h12n5o13p3 <-> amp c10h12n5o7p + arachidyl coenzyme a + diphosphate  (endoplasmic reticulum)
   Genes: Acsl4 or Acsbg1 or Acsl3 or Acsbg2 or Slc27a2 or Acsl1 or Acsl6 or Acsl5

1025. Trans-2,3-Enoyl-CoA Reductase (n-C18:0CoA)
   H+ + NADPH + trans-octadec-2-enoyl-coa <-> NADP+ + stearoyl-coa (n-c18:0coa)  (endoplasmic reticulum)
   Genes: Tecr or Tecrl

1026. Long-Chain-Fatty-Acid Coenzyme A Ligase
   CoA + elaidic acid + atp c10h12n5o13p3 <-> amp c10h12n5o7p + 9e-octadecenoic acid + diphosphate  (endoplasmic reticulum)
   Genes: Acsl4 or Acsbg1 or Acsl3 or Acsbg2 or Slc27a2 or Acsl1 or Acsl6 or Acsl5

1027. Long-Chain-Fatty-Acid Coenzyme A Ligase
   CoA + 13z-octadecenoic acid + atp c10h12n5o13p3 <-> amp c10h12n5o7p + 13z-octadecenoyl coenzyme a + diphosphate  (endoplasmic reticulum)
   Genes: Acsl4 or Acsbg1 or Acsl3 or Acsbg2 or Slc27a2 or Acsl1 or Acsl6 or Acsl5

1028. Long-Chain-Fatty-Acid Coenzyme A Ligase
   CoA + vaccenic acid + atp c10h12n5o13p3 <-> amp c10h12n5o7p + cis-vaccenoyl CoA + diphosphate  (endoplasmic reticulum)
   Genes: Acsl4 or Acsbg1 or Acsl3 or Acsbg2 or Slc27a2 or Acsl1 or Acsl6 or Acsl5

1029. Trans-2,3-Enoyl-CoA Reductase (n-C18:1CoA)
   H+ + NADPH + (2E,9Z)-octadecadienoyl-CoA(4-) <-> NADP+ + cis-vaccenoyl CoA  (endoplasmic reticulum)
   Genes: Tecr or Tecrl

1030. Long-Chain-Fatty-Acid Coenzyme A Ligase
   CoA + linoelaidic acid (all trans c18:2) + atp c10h12n5o13p3 <-> amp c10h12n5o7p + 6Z,9Z-octadecadienoyl-CoA + diphosphate  (endoplasmic reticulum)
   Genes: Acsl4 or Acsbg1 or Acsl3 or Acsbg2 or Slc27a2 or Acsl1 or Acsl6 or Acsl5

1031. Long-Chain-Fatty-Acid Coenzyme A Ligase
   CoA + nonadecanoic acid + atp c10h12n5o13p3 <-> amp c10h12n5o7p + nonadecanoyl coenzyme a + diphosphate  (endoplasmic reticulum)
   Genes: Acsl4 or Acsbg1 or Acsl3 or Acsbg2 or Slc27a2 or Acsl1 or Acsl6 or Acsl5

1032. Long-Chain-Fatty-Acid Coenzyme A Ligase
   CoA + 11-cis-eicosenoate + atp c10h12n5o13p3 <-> amp c10h12n5o7p + 11-cis-eicosenoyl-coa + diphosphate  (endoplasmic reticulum)
   Genes: Acsl4 or Acsbg1 or Acsl3 or Acsbg2 or Slc27a2 or Acsl1 or Acsl6 or Acsl5

1033. RE3225
   H+ + 11-cis-eicosenoyl-coa + malonyl-coa -> co2 + CoA + 3-oxo-13cis-docosenoyl-coa  (endoplasmic reticulum)
   Genes: Elovl1 or Elovl2 or Elovl3 or Elovl4 or Elovl5 or LOC100763438 or Elovl7

1034. RE3230
   H+ + NADPH + 3-oxo-13cis-docosenoyl-coa <-> NADP+ + 3(s)-hydroxy-13cis-docosenoyl-coa  (endoplasmic reticulum)

1035. Hydroxy-Acyl-CoA Dehydrogenase (n-C22:1CoA)
   3(s)-hydroxy-13cis-docosenoyl-coa <-> h2o + trans,cis-2,13-docosadienoyl-coa  (endoplasmic reticulum)
   Genes: Ehhadh

1036. RE3232
   H+ + NADPH + trans,cis-2,13-docosadienoyl-coa <-> NADP+ + Docosenoyl-CoA  (endoplasmic reticulum)
   Genes: Tecr

1037. fatty-acyl-CoA elongase (n-C24:1CoA)
   H+ + Docosenoyl-CoA + malonyl-coa -> co2 + CoA + 3-oxo-docosa-7,10,13,16-all-cis-tetraenoyl-coa  (endoplasmic reticulum)
   Genes: Elovl1

1038. Hydroxysteroid 17-Beta Dehydrogenase 2 (n-C24:1CoA)
   H+ + NADPH + 3-oxo-docosa-7,10,13,16-all-cis-tetraenoyl-coa <-> NADP+ + (3R,15Z)-3-hydroxytetracosenoyl-CoA(4-)  (endoplasmic reticulum)
   Genes: Hsd17b12

1039. Hydroxy-Acyl-CoA Dehydrogenase (n-C24:1CoA)
   (3R,15Z)-3-hydroxytetracosenoyl-CoA(4-) <-> h2o + trans,cis-2,15-tetracosadienoyl-coa  (endoplasmic reticulum)
   Genes: Hacd3 or Hacd2 or Hacd1 or Hacd4

1040. RE3236
   H+ + NADPH + trans,cis-2,15-tetracosadienoyl-coa <-> NADP+ + nervonyl coenzyme a  (endoplasmic reticulum)
   Genes: Tecr

1041. Long-Chain-Fatty-Acid Coenzyme A Ligase
   CoA + nervonic acid + atp c10h12n5o13p3 <-> amp c10h12n5o7p + nervonyl coenzyme a + diphosphate  (endoplasmic reticulum)
   Genes: Acsl4 or Acsbg1 or Acsl3 or Acsbg2 or Slc27a2 or Acsl1 or Acsl6 or Acsl5

1042. Long-Chain-Fatty-Acid Coenzyme A Ligase
   CoA + 13-docosenoate + atp c10h12n5o13p3 <-> amp c10h12n5o7p + Docosenoyl-CoA + diphosphate  (endoplasmic reticulum)
   Genes: Acsl4 or Acsbg1 or Acsl3 or Acsbg2 or Slc27a2 or Acsl1 or Acsl6 or Acsl5

1043. RE3226
   H+ + Docosenoyl-CoA + malonyl-coa -> co2 + CoA + 3-oxo-cis-15-tetracosaenoyl-coa  (endoplasmic reticulum)
   Genes: Elovl1 or Elovl2 or Elovl3 or Elovl4 or Elovl5 or LOC100763438 or Elovl7

1044. RE3234
   H+ + NADPH + 3-oxo-cis-15-tetracosaenoyl-coa <-> NADP+ + 3(s)-hydroxy-cis-15-tetracosaenoyl-coa  (endoplasmic reticulum)

1045. Hydroxy-Acyl-CoA Dehydrogenase (n-C22:4CoA)
   3(s)-hydroxy-cis-15-tetracosaenoyl-coa <-> h2o + 2e,7z,10z,13z,16z-docosapentaenoyl-coa  (endoplasmic reticulum)
   Genes: Hacd3 or Hacd2 or Hacd1 or Hacd4

1046. RE3153R
   3(s)-hydroxy-docosa-7,10,13,16-all-cis-tetraenoyl-coa <-> h2o + 2e,7z,10z,13z,16z-docosapentaenoyl-coa  (endoplasmic reticulum)
   Genes: Ehhadh

1047. Trans-2,3-Enoyl-CoA Reductase (n-C22:4CoA)
   H+ + NADPH + 2e,7z,10z,13z,16z-docosapentaenoyl-coa <-> NADP+ + adrenyl coenzyme a  (endoplasmic reticulum)
   Genes: Tecr or Tecrl

1048. fatty-acyl-CoA elongase (n-C24:4CoA)
   H+ + adrenyl coenzyme a + malonyl-coa -> co2 + CoA + 3-oxo-tetracosa-9,12,15,18-all-cis-tetraenoyl-coa  (endoplasmic reticulum)
   Genes: Elovl1 or Elovl7 or Elovl5 or Elovl4 or Elovl3 or Elovl2 or LOC100763438

1049. Hydroxysteroid 17-Beta Dehydrogenase 2 (n-C24:4CoA)
   H+ + NADPH + 3-oxo-tetracosa-9,12,15,18-all-cis-tetraenoyl-coa <-> NADP+ + 3(s)-hydroxy-tetracosa-12,15,18,21-all-cis-tetraenoyl-coa  (endoplasmic reticulum)

1050. Hydroxy-Acyl-CoA Dehydrogenase (n-C24:4CoA)
   3(s)-hydroxy-tetracosa-12,15,18,21-all-cis-tetraenoyl-coa <-> h2o + 2-trans-9,12,15,18-all-cis-tetracosapentaenoyl-coa  (endoplasmic reticulum)
   Genes: Ehhadh

1051. Trans-2,3-Enoyl-CoA Reductase (n-C24:4CoA)
   H+ + NADPH + 2-trans-9,12,15,18-all-cis-tetracosapentaenoyl-coa <-> NADP+ + tetracosatetraenoyl coenzyme a  (endoplasmic reticulum)
   Genes: Tecr or Tecrl

1052. fatty acyl-CoA desaturase (n-C24:4CoA -> n-C24:5CoA)
   o2 + 2 H+ + tetracosatetraenoyl coenzyme a + 2 ferrocytochrome b5 -> 2 h2o + tetracosapentaenoyl coenzyme a, n-6 + 2 ferricytochrome b5  (endoplasmic reticulum)
   Genes: Fads2 or Fads3

1053. Long-Chain-Fatty-Acid- Coenzyme A Ligase
   CoA + 6z,9z,12z,15z,18z-tetracosapentaenoic acid + atp c10h12n5o13p3 <-> amp c10h12n5o7p + tetracosapentaenoyl coenzyme a, n-6 + diphosphate  (endoplasmic reticulum)
   Genes: Slc27a2 or Acsl4 or Acsl3 or Acsl1 or Acsl5 or Acsl6

1054. Long-Chain-Fatty-Acid Coenzyme A Ligase
   CoA + 9z,12z,15z,18z-tetracosatetraenoic acid + atp c10h12n5o13p3 <-> amp c10h12n5o7p + tetracosatetraenoyl coenzyme a + diphosphate  (endoplasmic reticulum)
   Genes: Acsl4 or Acsbg1 or Acsl3 or Acsbg2 or Slc27a2 or Acsl1 or Acsl6 or Acsl5

1055. RE3175R
   H+ + NADPH + 3-oxo-tetracosa-12,15,18,21-all-cis-tetraenoyl-coa <-> NADP+ + 3(s)-hydroxy-tetracosa-12,15,18,21-all-cis-tetraenoyl-coa  (endoplasmic reticulum)
   Genes: Tecr

1056. RE3176
   3(s)-hydroxy-tetracosa-12,15,18,21-all-cis-tetraenoyl-coa <-> h2o + trans,cis,cis,cis,cis-2,12,15,18,21-tetracosapentaenoyl-coa  (endoplasmic reticulum)
   Genes: Ehhadh

1057. RE3173
   H+ + NADPH + trans,cis,cis,cis,cis-2,12,15,18,21-tetracosapentaenoyl-coa <-> NADP+ + all-cis-12,15,18,21-tetracosatetraenoyl-coa  (endoplasmic reticulum)
   Genes: Tecr

1058. Long-Chain-Fatty-Acid Coenzyme A Ligase
   CoA + adrenic acid + atp c10h12n5o13p3 <-> amp c10h12n5o7p + adrenyl coenzyme a + diphosphate  (endoplasmic reticulum)
   Genes: Acsl4 or Acsbg1 or Acsl3 or Acsbg2 or Slc27a2 or Acsl1 or Acsl6 or Acsl5

1059. Long-Chain-Fatty-Acid Coenzyme A Ligase
   CoA + 13z-eicosenoic acid + atp c10h12n5o13p3 <-> amp c10h12n5o7p + 13z-eicosenoyl coenzyme a + diphosphate  (endoplasmic reticulum)
   Genes: Acsl4 or Acsbg1 or Acsl3 or Acsbg2 or Slc27a2 or Acsl1 or Acsl6 or Acsl5

1060. Long-Chain-Fatty-Acid Coenzyme A Ligase
   CoA + 9z-eicosenoic acid + atp c10h12n5o13p3 <-> amp c10h12n5o7p + 9z-eicosenoyl coenzyme a + diphosphate  (endoplasmic reticulum)
   Genes: Acsl4 or Acsbg1 or Acsl3 or Acsbg2 or Slc27a2 or Acsl1 or Acsl6 or Acsl5

1061. Long-Chain-Fatty-Acid Coenzyme A Ligase
   CoA + 8z,11z-eicosadienoic acid + atp c10h12n5o13p3 <-> amp c10h12n5o7p + 8z,11z-eicosadienoyl coenzyme a + diphosphate  (endoplasmic reticulum)
   Genes: Acsl4 or Acsbg1 or Acsl3 or Acsbg2 or Slc27a2 or Acsl1 or Acsl6 or Acsl5

1062. Long-Chain-Fatty-Acid Coenzyme A Ligase
   CoA + 5z,8z,11z-eicosatrienoic acid + atp c10h12n5o13p3 <-> H+ + amp c10h12n5o7p + 5z,8z,11z-eicosatrienoyl coenzyme a + diphosphate  (endoplasmic reticulum)
   Genes: Acsl4 or Acsbg1 or Acsl3 or Acsbg2 or Slc27a2 or Acsl1 or Acsl6 or Acsl5

1063. Long-Chain-Fatty-Acid Coenzyme A Ligase
   CoA + heneicosanoic acid + atp c10h12n5o13p3 <-> amp c10h12n5o7p + heneicosanoyl coenzyme a + diphosphate  (endoplasmic reticulum)
   Genes: Acsl4 or Acsbg1 or Acsl3 or Acsbg2 or Slc27a2 or Acsl1 or Acsl6 or Acsl5

1064. Long-Chain-Fatty-Acid Coenzyme A Ligase
   CoA + 11z-docosenoic acid + atp c10h12n5o13p3 <-> amp c10h12n5o7p + 11z-docosenoyl coenzyme a + diphosphate  (endoplasmic reticulum)
   Genes: Acsl4 or Acsbg1 or Acsl3 or Acsbg2 or Slc27a2 or Acsl1 or Acsl6 or Acsl5

1065. Long-Chain-Fatty-Acid Coenzyme A Ligase
   CoA + tricosanoic acid + atp c10h12n5o13p3 <-> amp c10h12n5o7p + tricosanoyl coenzyme a + diphosphate  (endoplasmic reticulum)
   Genes: Acsl4 or Acsbg1 or Acsl3 or Acsbg2 or Slc27a2 or Acsl1 or Acsl6 or Acsl5

1066. Long-Chain-Fatty-Acid Coenzyme A Ligase
   CoA + 17z-hexacosenoic acid + atp c10h12n5o13p3 <-> amp c10h12n5o7p + 17z-hexacosenoyl coenzyme a + diphosphate  (endoplasmic reticulum)
   Genes: Acsl4 or Acsbg1 or Acsl3 or Acsbg2 or Slc27a2 or Acsl1 or Acsl6 or Acsl5

1067. Long-Chain-Fatty-Acid Coenzyme A Ligase
   CoA + stearidonic acid c18:4, n-3 + atp c10h12n5o13p3 <-> amp c10h12n5o7p + stearidonyl coenzyme a + diphosphate  (endoplasmic reticulum)
   Genes: Acsl4 or Acsbg1 or Acsl3 or Acsbg2 or Slc27a2 or Acsl1 or Acsl6 or Acsl5

1068. fatty-acyl-CoA elongase (n-C20:4CoA)
   H+ + stearidonyl coenzyme a + malonyl-coa -> co2 + CoA + 3-oxo-eicosa-8,11,14,17-all-cis-tetraenoyl-coa  (endoplasmic reticulum)
   Genes: Elovl5

1069. Hydroxysteroid 17-Beta Dehydrogenase 2 (n-C20:4CoA)
   H+ + NADPH + 3-oxo-eicosa-8,11,14,17-all-cis-tetraenoyl-coa <-> NADP+ + 3(s)-hydroxy-all-cis-8,11,14,17-eicosatetraenoyl-coa  (endoplasmic reticulum)
   Genes: Hsd17b12

1070. Hydroxy-Acyl-CoA Dehydrogenase (n-C20:4CoA)
   3(s)-hydroxy-all-cis-8,11,14,17-eicosatetraenoyl-coa <-> h2o + eicosa-2e,8z,11z,14z,17z-pentaenoyl-coa  (endoplasmic reticulum)
   Genes: Hacd3 or Hacd2 or Hacd1 or Hacd4

1071. RE3106R
   H+ + NADPH + eicosa-2e,8z,11z,14z,17z-pentaenoyl-coa <-> NADP+ + eicosatetranoyl coenzyme a  (endoplasmic reticulum)
   Genes: Tecr

1072. fatty acyl-CoA desaturase (n-C20:4CoA -> n-C20:5CoA)
   o2 + 2 H+ + eicosatetranoyl coenzyme a + 2 ferrocytochrome b5 -> 2 h2o + timnodonyl coenzyme a + 2 ferricytochrome b5  (endoplasmic reticulum)
   Genes: LOC100773095

1073. fatty-acyl-CoA elongase (n-C22:5CoA)
   H+ + timnodonyl coenzyme a + malonyl-coa -> co2 + CoA + 3-oxo-docosa-7,10,13,16,19-all-cis-pentaenoyl-coa  (endoplasmic reticulum)
   Genes: Elovl5 or Elovl2

1074. Hydroxysteroid 17-Beta Dehydrogenase 2 (n-C22:5CoA)
   H+ + NADPH + 3-oxo-docosa-7,10,13,16,19-all-cis-pentaenoyl-coa <-> NADP+ + 3(s)-hydroxy-docosa-7,10,13,16,19-all-cis-pentaenoyl-coa  (endoplasmic reticulum)
   Genes: Hsd17b12

1075. Hydroxy-Acyl-CoA Dehydrogenase (n-C22:5CoA)
   3(s)-hydroxy-docosa-7,10,13,16,19-all-cis-pentaenoyl-coa <-> h2o + 2-trans-7,10,13,16,19-all-cis-docosahexaenoyl-coa  (endoplasmic reticulum)
   Genes: Hacd3 or Hacd2 or Hacd1 or Hacd4

1076. RE3119R
   H+ + NADPH + 2-trans-7,10,13,16,19-all-cis-docosahexaenoyl-coa <-> NADP+ + clupanodonyl coa  (endoplasmic reticulum)
   Genes: Tecr

1077. fatty-acyl-CoA elongase (n-C24:5CoA)
   H+ + clupanodonyl coa + malonyl-coa -> co2 + CoA + 3-oxo-(9z,12z,15z,18z,21z)-tetracosapentaenoyl-coa  (endoplasmic reticulum)
   Genes: Elovl2

1078. Hydroxysteroid 17-Beta Dehydrogenase 2 (n-C24:5CoA)
   H+ + NADPH + 3-oxo-(9z,12z,15z,18z,21z)-tetracosapentaenoyl-coa <-> NADP+ + 3r-hydroxy-(9z,12z,15z,18z,21z)-tetracosapentaenoyl-coa  (endoplasmic reticulum)
   Genes: Hsd17b12

1079. Hydroxy-Acyl-CoA Dehydrogenase (n-C24:5CoA)
   3r-hydroxy-(9z,12z,15z,18z,21z)-tetracosapentaenoyl-coa <-> h2o + (2e,9z,12z,15z,18z,21z)-tetracosahexaenoyl-coa  (endoplasmic reticulum)
   Genes: Hacd3 or Hacd2 or Hacd1 or Hacd4

1080. Trans-2,3-Enoyl-CoA Reductase (n-C24:5CoA)
   H+ + NADPH + (2e,9z,12z,15z,18z,21z)-tetracosahexaenoyl-coa <-> NADP+ + tetracosapentaenoyl coenzyme a, n-3  (endoplasmic reticulum)
   Genes: Tecr or Tecrl

1081. fatty acyl-CoA desaturase (n-C24:5CoA -> n-C24:6CoA)
   o2 + 2 H+ + tetracosapentaenoyl coenzyme a, n-3 + 2 ferrocytochrome b5 -> 2 h2o + tetracosahexaenoyl coenzyme a + 2 ferricytochrome b5  (endoplasmic reticulum)
   Genes: Fads2 or Fads3

1082. Long-Chain-Fatty-Acid- Coenzyme A Ligase
   CoA + 6z,9z,12z,15z,18z,21z-tetracosahexaenoic acid + atp c10h12n5o13p3 <-> amp c10h12n5o7p + tetracosahexaenoyl coenzyme a + diphosphate  (endoplasmic reticulum)
   Genes: Slc27a2 or Acsl4 or Acsl3 or Acsl1 or Acsl5 or Acsl6

1083. Long-Chain-Fatty-Acid Coenzyme A Ligase
   CoA + 9z,12z,15z,18z,21z-tetracosapentaenoic acid + atp c10h12n5o13p3 <-> amp c10h12n5o7p + tetracosapentaenoyl coenzyme a, n-3 + diphosphate  (endoplasmic reticulum)
   Genes: Acsl4 or Acsbg1 or Acsl3 or Acsbg2 or Slc27a2 or Acsl1 or Acsl6 or Acsl5

1084. Long-Chain-Fatty-Acid Coenzyme A Ligase
   CoA + docosapentaenoic acid + atp c10h12n5o13p3 <-> amp c10h12n5o7p + clupanodonyl coa + diphosphate  (endoplasmic reticulum)
   Genes: Acsl4 or Acsbg1 or Acsl3 or Acsbg2 or Slc27a2 or Acsl1 or Acsl6 or Acsl5

1085. Long-Chain-Fatty-Acid- Coenzyme A Ligase
   CoA + 5,8,11,14,17-eicosapentenoic acid + atp c10h12n5o13p3 <-> amp c10h12n5o7p + timnodonyl coenzyme a + diphosphate  (endoplasmic reticulum)
   Genes: Acsl3

1086. Long-Chain-Fatty-Acid Coenzyme A Ligase
   CoA + omega-3-arachidonic acid + atp c10h12n5o13p3 <-> amp c10h12n5o7p + eicosatetranoyl coenzyme a + diphosphate  (endoplasmic reticulum)
   Genes: Acsl4 or Acsbg1 or Acsl3 or Acsbg2 or Slc27a2 or Acsl1 or Acsl6 or Acsl5

1087. RE3170R
   H+ + eicosatetranoyl coenzyme a + malonyl-coa -> co2 + CoA + 3-oxo-docosa-10,13,16,19-all-cis-tetraenoyl coenzyme a  (endoplasmic reticulum)
   Genes: Elovl1 or Elovl2 or Elovl3 or Elovl4 or Elovl5 or LOC100763438 or Elovl7

1088. RE3171R
   H+ + NADPH + 3-oxo-docosa-10,13,16,19-all-cis-tetraenoyl coenzyme a <-> NADP+ + 3(s)-hydroxy-docosa-10,13,16,19-all-cis-tetraenoyl coenzyme a  (endoplasmic reticulum)
   Genes: Tecr

1089. RE3172R
   3(s)-hydroxy-docosa-10,13,16,19-all-cis-tetraenoyl coenzyme a <-> h2o + trans,cis,cis,cis,cis-2,10,13,16,19-docosapentaenoyl coenzyme a  (endoplasmic reticulum)
   Genes: Ehhadh

1090. RE3169R
   H+ + NADPH + trans,cis,cis,cis,cis-2,10,13,16,19-docosapentaenoyl coenzyme a <-> NADP+ + 10z,13z,16z,19z-docosatetraenoyl coenzyme a  (endoplasmic reticulum)
   Genes: Tecr

1091. RE3174R
   H+ + 10z,13z,16z,19z-docosatetraenoyl coenzyme a + malonyl-coa -> co2 + CoA + 3-oxo-tetracosa-12,15,18,21-all-cis-tetraenoyl-coa  (endoplasmic reticulum)
   Genes: Elovl1 or Elovl2 or Elovl3 or Elovl4 or Elovl5 or LOC100763438 or Elovl7

1092. Long-Chain-Fatty-Acid Coenzyme A Ligase
   CoA + cervonic acid, c22:6 n-3 + atp c10h12n5o13p3 <-> amp c10h12n5o7p + cervonyl coenzyme a + diphosphate  (endoplasmic reticulum)
   Genes: Acsl4 or Acsbg1 or Acsl3 or Acsbg2 or Slc27a2 or Acsl1 or Acsl6 or Acsl5

1093. Long-Chain-Fatty-Acid Coenzyme A Ligase
   CoA + 11z,14z,17z-eicosatrienoic acid + atp c10h12n5o13p3 <-> amp c10h12n5o7p + 11z,14z,17z-eicosatrienoyl coenzyme a + diphosphate  (endoplasmic reticulum)
   Genes: Acsl4 or Acsbg1 or Acsl3 or Acsbg2 or Slc27a2 or Acsl1 or Acsl6 or Acsl5

1094. Long-Chain-Fatty-Acid Coenzyme A Ligase
   CoA + 13z,16z,19z-docosatrienoic acid + atp c10h12n5o13p3 <-> amp c10h12n5o7p + 13z,16z,19z-docosatrienoyl coenzyme a + diphosphate  (endoplasmic reticulum)
   Genes: Acsl4 or Acsbg1 or Acsl3 or Acsbg2 or Slc27a2 or Acsl1 or Acsl6 or Acsl5

1095. Long-Chain-Fatty-Acid Coenzyme A Ligase
   CoA + dihomo-gamma-linolenic acid (n-6) + atp c10h12n5o13p3 <-> amp c10h12n5o7p + dihomo-gamma-linolenyl coenzyme a + diphosphate  (endoplasmic reticulum)
   Genes: Acsl4 or Acsbg1 or Acsl3 or Acsbg2 or Slc27a2 or Acsl1 or Acsl6 or Acsl5

1096. RE3104
   H+ + NADPH + (2E,8Z,11Z,14Z)-icosatetraenoyl-CoA(4-) <-> NADP+ + dihomo-gamma-linolenyl coenzyme a  (endoplasmic reticulum)
   Genes: Tecr

1097. RE3165R
   H+ + dihomo-gamma-linolenyl coenzyme a + malonyl-coa -> co2 + CoA + 3-oxo-docosa-cis,cis,cis-10,13,16-trienoyl coenzyme a  (endoplasmic reticulum)
   Genes: Elovl1 or Elovl2 or Elovl3 or Elovl4 or Elovl5 or LOC100763438 or Elovl7

1098. RE3166R
   H+ + NADPH + 3-oxo-docosa-cis,cis,cis-10,13,16-trienoyl coenzyme a <-> NADP+ + 3(s)-hydroxy-10,13,16-all-cis-docosatrienoyl coenzyme a  (endoplasmic reticulum)
   Genes: Tecr

1099. RE3167R
   3(s)-hydroxy-10,13,16-all-cis-docosatrienoyl coenzyme a <-> h2o + trans,cis,cis,cis-2,10,13,16-docosatetraenoyl coenzyme a  (endoplasmic reticulum)
   Genes: Ehhadh

1100. RE3168R
   H+ + NADPH + trans,cis,cis,cis-2,10,13,16-docosatetraenoyl coenzyme a <-> NADP+ + 10z,13z,16z-docosatrienoyl coenzyme a  (endoplasmic reticulum)
   Genes: Tecr

1101. Long-Chain-Fatty-Acid Coenzyme A Ligase
   CoA + (4z,7z,10z,13z,16z)-docosa-4,7,10,13,16-pentaenoic acid + atp c10h12n5o13p3 <-> amp c10h12n5o7p + docosa-4,7,10,13,16-pentaenoyl coenzyme a + diphosphate  (endoplasmic reticulum)
   Genes: Acsl4 or Acsbg1 or Acsl3 or Acsbg2 or Slc27a2 or Acsl1 or Acsl6 or Acsl5

1102. Long-Chain-Fatty-Acid Coenzyme A Ligase
   CoA + 11z,14z-eicosadienoic acid + atp c10h12n5o13p3 <-> amp c10h12n5o7p + (11z,14z)-icosadienoyl coenzyme a + diphosphate  (endoplasmic reticulum)
   Genes: Acsl4 or Acsbg1 or Acsl3 or Acsbg2 or Slc27a2 or Acsl1 or Acsl6 or Acsl5

1103. RE3164R
   H+ + NADPH + trans,cis,cis-2,11,14-eicosatrienoyl coenzyme a <-> NADP+ + (11z,14z)-icosadienoyl coenzyme a  (endoplasmic reticulum)
   Genes: Tecr

1104. Long-Chain-Fatty-Acid Coenzyme A Ligase
   CoA + 13z,16z-docosadienoic acid + atp c10h12n5o13p3 <-> amp c10h12n5o7p + 13z,16z-docosadienoyl coenzyme a + diphosphate  (endoplasmic reticulum)
   Genes: Acsl4 or Acsbg1 or Acsl3 or Acsbg2 or Slc27a2 or Acsl1 or Acsl6 or Acsl5

1105. Acyl Coenzyme A Oxidase
   o2 + hexacosanoyl coa n c260coa c47h82n7o17p3s -> hydrogen peroxide + (2e)-hexacosenoyl coenzyme a  (peroxisome)
   Genes: Acox3 or Acox1

1106. Enoyl Coenzyme A Hydratase
   h2o + (2e)-hexacosenoyl coenzyme a -> 3-hydroxyhexacosanoyl coenzyme a  (peroxisome)
   Genes: Ehhadh

1107. 3-Hydroxyacyl Coenzyme A Dehydrogenase
   NAD+ + 3-hydroxyhexacosanoyl coenzyme a -> H+ + NADH + 3 oxohexacosyl coa c47h80n7o18p3s  (peroxisome)
   Genes: Ehhadh or Hsd17b4

1108. acetyl-CoA acyltransferase (tetracosanoyl-CoA), peroxisomal
   CoA + 3 oxohexacosyl coa c47h80n7o18p3s -> acetyl-coa + Lignoceroyl coenzyme A  (peroxisome)
   Genes: LOC100754813 or LOC100753943

1109. Medium-Chain Acyl Coenzyme A Dehydrogenase
   FAD + docosanoyl coenzyme a -> FADH2 + (2e)-docosenoyl coenzyme a  (mitochondrion)
   Genes: Acadvl or Acadl or Acadm or Acad9

1110. Enoyl Coenzyme A Hydratase
   h2o + (2e)-docosenoyl coenzyme a -> 3-hydroxydocosanoyl coenzyme a  (mitochondrion)
   Genes: Hadha or Echs1

1111. 3-Hydroxyacyl Coenzyme A Dehydrogenase
   NAD+ + 3-hydroxydocosanoyl coenzyme a -> H+ + NADH + 3-oxodocosanoyl coenzyme a  (mitochondrion)
   Genes: Hsd17b10 or Hadha or Hadh

1112. Acetyl Coenzyme A C-Acyltransferase
   CoA + 3-oxodocosanoyl coenzyme a -> acetyl-coa + arachidyl coenzyme a  (mitochondrion)
   Genes: Hadha or Hadhb or Acaa2

1113. Medium-Chain Acyl Coenzyme A Dehydrogenase
   FAD + heneicosanoyl coenzyme a -> FADH2 + (2e)-heneicosenoyl coenzyme a  (mitochondrion)
   Genes: Acadvl or Acadl or Acadm or Acad9

1114. Enoyl Coenzyme A Hydratase
   h2o + (2e)-heneicosenoyl coenzyme a -> 3-hydroxyheneicosanoyl coenzyme a  (mitochondrion)
   Genes: Hadha or Echs1

1115. 3-Hydroxyacyl Coenzyme A Dehydrogenase
   NAD+ + 3-hydroxyheneicosanoyl coenzyme a -> H+ + NADH + 3-oxoheneicosanoyl coenzyme a  (mitochondrion)
   Genes: Hsd17b10 or Hadha or Hadh

1116. Acetyl Coenzyme A C-Acyltransferase
   CoA + 3-oxoheneicosanoyl coenzyme a -> acetyl-coa + nonadecanoyl coenzyme a  (mitochondrion)
   Genes: Hadha or Hadhb or Acaa2

1117. Medium-Chain Acyl Coenzyme A Dehydrogenase
   FAD + nonadecanoyl coenzyme a -> FADH2 + (2e)-nonadecenoyl coenzyme a  (mitochondrion)
   Genes: Acadvl or Acadl or Acadm or Acad9

1118. Enoyl Coenzyme A Hydratase
   h2o + (2e)-nonadecenoyl coenzyme a -> 3-hydroxynonadecanoyl coenzyme a  (mitochondrion)
   Genes: Hadha or Echs1

1119. 3-Hydroxyacyl Coenzyme A Dehydrogenase
   NAD+ + 3-hydroxynonadecanoyl coenzyme a -> H+ + NADH + 3-oxononadecanoyl coenzyme a  (mitochondrion)
   Genes: Hsd17b10 or Hadha or Hadh

1120. Acetyl Coenzyme A C-Acyltransferase
   CoA + 3-oxononadecanoyl coenzyme a -> acetyl-coa + heptadecanoyl coa  (mitochondrion)
   Genes: Hadha or Hadhb or Acaa2

1121. Medium-Chain Acyl Coenzyme A Dehydrogenase
   FAD + Docosenoyl-CoA -> FADH2 + trans,cis-2,13-docosadienoyl coenzyme a  (mitochondrion)
   Genes: Acadvl or Acadl or Acadm or Acad9

1122. Enoyl Coenzyme A Hydratase
   h2o + trans,cis-2,13-docosadienoyl coenzyme a -> 3(s)-hydroxy-13cis-docosenoyl coenzyme a  (mitochondrion)
   Genes: Hadha or Echs1

1123. 3-Hydroxyacyl Coenzyme A Dehydrogenase
   NAD+ + 3(s)-hydroxy-13cis-docosenoyl coenzyme a -> H+ + NADH + 3-oxo-13cis-docosenoyl-coa  (mitochondrion)
   Genes: Hsd17b10 or Hadha or Hadh

1124. Acetyl Coenzyme A C-Acyltransferase
   CoA + 3-oxo-13cis-docosenoyl-coa -> acetyl-coa + 11z-eicosenoyl coenzyme a  (mitochondrion)
   Genes: Hadha or Hadhb or Acaa2

1125. Medium-Chain Acyl Coenzyme A Dehydrogenase
   FAD + 11z-eicosenoyl coenzyme a -> FADH2 + trans,cis-2,11-eicosadienoyl coenzyme a  (mitochondrion)
   Genes: Acadvl or Acadl or Acadm or Acad9

1126. Enoyl Coenzyme A Hydratase
   h2o + trans,cis-2,11-eicosadienoyl coenzyme a -> 3(s)-hydroxy-11-cis-eicosenoyl coenzyme a  (mitochondrion)
   Genes: Hadha or Echs1